glucosinolate biosynthesis from homomethionine in an organism or community that the file does not name
Subsystem of filtered-Reactions.tbl (DriesClose/Validation-PaRMMoSaHN), a genome-scale metabolic model of an organism or community that the file does not name. It holds 7 reactions and 7 genes.

- H2O + L-Cysteine -> H+ + Pyruvate + NH3 + H2S in the cytosol. L-Cysteine hydrogen-sulfide-lyase (deaminating; pyruvate-forming) (EC 4.4.1.1, 4.2.1.15), encoded by HFBJIN_01355 or HFBJIN_01360 or HFBJIN_03310 or HFBJIN_03375 or HFBJIN_03410 or HFBJIN_04290 or HFBJIN_18215.
- H2O + L-Cystine <-> Pyruvate + NH3 + Thiocysteine in the cytosol. L-Cystine L-Cysteine-lyase (deaminating) (EC 4.4.1.1, 4.2.1.15), encoded by HFBJIN_01355 or HFBJIN_01360 or HFBJIN_03310 or HFBJIN_03375 or HFBJIN_03410 or HFBJIN_04290 or HFBJIN_18215.
- H2O + Cystathionine -> Pyruvate + NH3 + Homocysteine in the cytosol. Cystathionine L-homocysteine-lyase (deaminating) (EC 4.4.1.13, 4.4.1.6, 4.4.1.8), encoded by HFBJIN_01355 or HFBJIN_03310 or HFBJIN_03375 or HFBJIN_03410 or HFBJIN_04290 or HFBJIN_18215.
- H2O + Selenocystathionine -> Pyruvate + NH3 + Selenohomocysteine in the cytosol. Selenocystathionine L-homocysteine-lyase (deaminating) (EC 4.4.1.13, 4.4.1.6, 4.4.1.8), encoded by HFBJIN_01355 or HFBJIN_03310 or HFBJIN_03375 or HFBJIN_03410 or HFBJIN_04290 or HFBJIN_18215.
- H2O + H+ + S-Alkyl-L-cysteine -> Pyruvate + NH3 + Alkyl thiol in the cytosol. S-Alkyl-L-cysteine alkylthiol-lyase (deaminating) (EC 4.4.1.13, 4.4.1.6, 4.4.1.8), encoded by HFBJIN_01355 or HFBJIN_03310 or HFBJIN_03375 or HFBJIN_03410 or HFBJIN_04290 or HFBJIN_18215.
- H2O + H+ + S-Aryl-L-cysteine -> Pyruvate + NH3 + RSH in the cytosol. RS-CH2-CH(NH3+)COO- thiol-lyase (deaminating) (EC 4.4.1.13, 4.4.1.6, 4.4.1.8), encoded by HFBJIN_01355 or HFBJIN_03310 or HFBJIN_03375 or HFBJIN_03410 or HFBJIN_04290 or HFBJIN_18215.
- H2O + (2R)-2-azaniumyl-4-{[(2R)-2-azaniumyl-2-carboxylatoethyl]sulfanyl}butanoate -> Pyruvate + NH3 + Homocysteine in the cytosol. L-cystathionine L-homocysteine-lyase (deaminating; pyruvate-forming) (EC 4.4.1.13, 4.4.1.6, 4.4.1.8), encoded by HFBJIN_01355 or HFBJIN_03310 or HFBJIN_03375 or HFBJIN_03410 or HFBJIN_04290 or HFBJIN_18215.